bin.3.orig (franciscozorrilla/metaGEM): genome-scale metabolic model of an organism or community that the file does not name
File bin.3.orig.xml in the GitHub repository franciscozorrilla/metaGEM.
Description: This model was built with CarveMe version 1.2.2

The model has 745 reactions, 620 metabolites and 133 genes. Metabolites by compartment: cytosol 438, extracellular space 93, periplasm 89.
The model file names no subsystems; reactions are grouped by the subsystem or pathway that their identifiers have in BiGG, VMH, KEGG or MetaCyc, so a group may be only a fragment of its pathway.

Subsystems (reactions, genes):
- Exchange and demand reactions: 91, 0
- Transport, Inner Membrane: 63, 13
- Transport: 62, 22
- Nucleotide Salvage Pathway: 58, 16
- Glycerophospholipid metabolism: 56, 3
- Cofactor and Prosthetic Group Biosynthesis: 46, 8
- Alternate Carbon Metabolism: 40, 16
- Transport, extracellular: 25, 4
- Transport, Outer Membrane Porin: 21, 0
- Cell Envelope Biosynthesis: 20, 9
- Tyrosine, Tryptophan, and Phenylalanine Metabolism: 19, 5
- Inorganic Ion Transport and Metabolism: 17, 4
- Glycolysis / Gluconeogenesis: 13, 10
- Purine and Pyrimidine Biosynthesis: 11, 4
- Reactions with no subsystem: 11, 5
- Membrane Lipid Metabolism: 8, 2
- Energy Metabolism: 8, 4
- Valine, leucine, and isoleucine metabolism: 7, 1
- Citric Acid Cycle: 7, 4
- Methionine Metabolism: 7, 3
- Pentose phosphate pathway: 7, 4
- Threonine and Lysine Metabolism: 6, 0
- Valine, leucine and isoleucine degradation: 6, 2
- Central Metabolism: 6, 3
- Murein Recycling: 5, 2
- Lipids: 5, 2
- Arginine and proline metabolism: 5, 2
- Folate Metabolism: 5, 4
- Glycine and Serine Metabolism: 5, 4
- Glutamate metabolism: 5, 4
- Nucleotides and nucleic acids: 4, 1
- Cysteine Metabolism: 4, 3
- Alanine and Aspartate Metabolism: 4, 3
- ATP-driven transport: 4, 2
- Oxidative Phosphorylation: 4, 4
- Aromatic Compound degradation: 4, 0
- Amino Acid Metabolism: 4, 1
- Amino acids and related molecules: 4, 0
- Transport, Outer Membrane: 3, 0
- Nucleotide Metabolism: 3, 3
- Nucleotides: 3, 1
- Pyruvate metabolism: 3, 2
- Pyrimidine metabolism: 3, 1
- Glycine, serine and threonine metabolism: 3, 2
- Murein Biosynthesis: 3, 1
- TCA cycle: 3, 2
- Sulfur metabolism: 3, 0
- NAD Metabolism: 3, 1
- Butanoate metabolism: 2, 1
- Fatty Acid Degradation: 2, 2
- Tryptophan metabolism: 2, 0
- Biomass and maintenance functions: 2, 2
- Gluconeogenesis: 2, 0
- Glycine, serine, alanine, and threonine metabolism: 2, 1
- Benzoate degradation: 1, 1
- Aminosugars metabolism: 1, 0
- Alternate Carbon, Butanediol Metabolism: 1, 1
- IMP Biosynthesis: 1, 0
- Redox Metabolism: 1, 0
- Ubiquinone Biosynthesis: 1, 0
- ARG transport: 1, 0
- Alternate Carbon and Nitrogen source, Amines and Polyamines Metabolism: 1, 0
- Nitrogen metabolism: 1, 1
- Other Amino Acid Metabolism: 1, 1
- Purine metabolism: 1, 0
- UTP/CTP de novo Synthesis: 1, 0
- Phenylacetyl-CoA pathway: 1, 0
- One carbon pool by folate: 1, 0
- Starch and sucrose metabolism: 1, 1
- Polyprenyl Metabolism: 1, 0
- Inositol phosphate metabolism: 1, 0
- Wood Ljungadhl Pathway: 1, 0
- Nicotinate and nicotinamide metabolism: 1, 1
- ORN transport: 1, 1
- Phenylalanine metabolism: 1, 0
- Histidine metabolism: 1, 1
- Calvin cycle/Pentose phosphate pathway: 1, 0
- Oxidoreduction of electron transfer metabolites: 1, 0
- Phenylalanine, tyrosine and tryptophan biosynthesis: 1, 0
- Vitamins and Cofactor Biosynthesis: 1, 0

Biomass reaction Biomass reaction: 0.000215957 10-Formyltetrahydrofolate + 0.497466 L-Alanine + 0.000215957 S-Adenosyl-L-methionine + 0.286451 L-Arginine + 0.233442 L-Asparagine + 0.233442 L-Aspartate + 52.4155 ATP + 0.00504062 Calcium + 0.00504062 Chloride + 0.000557809 Coenzyme A + 9.68419e-05 Co2+ + 0.129292 CTP + 0.000686609 Cu2+ + 0.0886878 L-Cysteine + 0.0253397 DATP + 0.0261638 DCTP + 0.0261638 DGTP + 0.0253397 DTTP + 0.000215957 Flavin adenine dinucleotide oxidized + 0.00650293 Fe2+ + 0.00756142 Fe3+ + 0.254849 L-Glutamine + 0.254849 L-Glutamate + 0.59329 Glycine + 0.208303 GTP + 47.0666 H2O + 0.0917461 L-Histidine + 0.281354 L-Isoleucine + 0.189029 Potassium + 0.436303 L-Leucine + 0.332324 L-Lysine + 0.148832 L-Methionine + 0.00840103 Magnesium + 0.000215957 5,10-Methylenetetrahydrofolate + 0.000669178 Mn2+ + 9.68419e-05 Menaquinol 8 + 0.00177318 Nicotinamide adenine dinucleotide + 0.000432883 Nicotinamide adenine dinucleotide phosphate + 0.179414 L-Phenylalanine + 0.214074 L-Proline + 0.000215957 Pyridoxal 5'-phosphate + 0.000215957 Riboflavin + 0.208977 L-Serine + 0.004201 Sulfate + 0.000215957 5,6,7,8-Tetrahydrofolate + 0.000215957 Thiamine diphosphate + 0.245675 L-Threonine + 0.0550478 L-Tryptophan + 0.133541 L-Tyrosine + 0.0968419 Undecaprenyl-diphospho-N-acetylmuramoyl-(N-acetylglucosamine)-L-ala-D-glu-meso-2,6-diaminopimeloyl-D-ala-D-ala + 0.139553 UTP + 0.409798 L-Valine + 0.000330231 Zinc => 52.2462 ADP + 52.2462 H+ + 52.242 Phosphate + 0.749462 Diphosphate